Fatty acid degradation in Pyrolobus fumarii (strain DSM 11204 / 1A)
Subsystem of Path2Models BMID000000140676, a genome-scale metabolic model of Pyrolobus fumarii (strain DSM 11204 / 1A). It holds 5 reactions and 5 genes.
The model assigns no subsystems; reactions are grouped by the KEGG pathway of their KEGG reaction, so a group may be only a fragment of its pathway. Arrows are two-way because the pipeline did not curate directions.

1. butanoyl-CoA:acetyl-CoA C-butanoyltransferase, EC 2.3.1.155, 2.3.1.16, 2.3.1.9
   CoA + 3-oxohexanoyl-CoA <-> acetyl-CoA(4-) + butanoyl-CoA  (intracellular)
   Genes: PYRFU_RS03770 [Pyrfu_0766] or PYRFU_RS06655 [Pyrfu_1356]

2. Acetyl-CoA:acetyl-CoA C-acetyltransferase, EC 2.3.1.16, 2.3.1.9
   CoA + acetoacetyl-CoA(4-) <-> 2 acetyl-CoA(4-)  (intracellular)
   Genes: PYRFU_RS03770 [Pyrfu_0766] or PYRFU_RS06655 [Pyrfu_1356]

3. Palmitate:CoA ligase (AMP-forming), EC 6.2.1.12, 6.2.1.3
   diphosphate(3-) + AMP + palmitoyl-CoA <-> palmitate + CoA + ATP  (intracellular)
   Genes: PYRFU_RS04005 [Pyrfu_0810]

4. (S)-3-Hydroxybutanoyl-CoA hydro-lyase, EC 4.2.1.-, 4.2.1.116, 4.2.1.17, 4.2.1.55
   H2O + crotonoyl-CoA(4-) <-> (S)-3-hydroxybutanoyl-CoA(4-)  (intracellular)
   Genes: PYRFU_RS07015 [Pyrfu_1428] or MetaCyc_GHUY_1471_MONOMER

5. (S)-3-Hydroxybutanoyl-CoA:NAD+ oxidoreductase, EC 1.1.1.157, 1.1.1.211, 1.1.1.35
   H(+) + NADH(2-) + acetoacetyl-CoA(4-) <-> (S)-3-hydroxybutanoyl-CoA(4-) + NAD(+)  (intracellular)
   Genes: PYRFU_RS07015 [Pyrfu_1428]